Pathway: Valine, leucine and isoleucine degradation - Wolbachia endosymbiont of Drosophila yakuba
KEGG pathway wey00280
Organism: Wolbachia endosymbiont of Drosophila yakuba (Prokaryotes > Bacteria > Alphaproteobacteria > Wolbachia)
Derived from the reference map by orthology, which does not show that the pathway is active here.
Class: Metabolism > Amino acid metabolism

Reactions
Enzyme N6-(dihydrolipoyl)lysine => Enzyme N6-(lipoyl)lysine. Enzyme N6-(dihydrolipoyl)lysine + NAD+ <=> Enzyme N6-(lipoyl)lysine + NADH + H+ (R07618, EC 1.8.1.4). Catalysed by dihydrolipoyl dehydrogenase: lpdA1 (wYak_02080), lpdA2 (wYak_04920).
Propanoyl-CoA => (S)-Methylmalonyl-CoA. ATP + Propanoyl-CoA + HCO3- <=> ADP + Orthophosphate + (S)-Methylmalonyl-CoA (R01859, EC 6.4.1.3). Catalysed by propionyl-CoA carboxylase alpha subunit: pccA (wYak_01180); propionyl-CoA carboxylase beta subunit: pccB (wYak_08350).
